KBase model GCF_001553605.1: Reactions with no subsystem (part 1 of 2)
Organism: Desulfovibrio fairfieldensis
202 reactions and 159 genes.

1. FACOAL160(ISO), EC 6.2.1.3
   ATP + CoA + fa6 => PPi + AMP + fa6coa  (cytosol)
   Genes: AXF13_RS05975 and AXF13_RS13275 and AXF13_RS05285 and AXF13_RS05295 and AXF13_RS03140 and AXF13_RS02845 and AXF13_RS05220

2. isohexadecanoyl-1-acylglycerol-3-phosphate O-acyltransferase, EC 2.3.1.51
   fa6coa + 1-isohexadecanoyl-sn-glycerol 3-phosphate => CoA + H+ + 1,2-diisohexadecanoyl-sn-glycerol 3-phosphate  (cytosol)
   Genes: AXF13_RS06455

3. isohexadecanoyl-phosphatidate cytidylyltransferase, EC 2.7.7.41
   CTP + 1,2-diisohexadecanoyl-sn-glycerol 3-phosphate <=> PPi + H+ + CDP-1,2-diisohexadecanoylglycerol  (cytosol)
   Genes: AXF13_RS11785

4. isohexadecanoyl-CDPdiacylglycerol-serine O-phosphatidyltransferase, EC 2.7.8.8
   L-Serine + CDP-1,2-diisohexadecanoylglycerol => CMP + 2 H+ + Diisohexadecanoylphosphatidylserine  (cytosol)
   Genes: AXF13_RS00440

5. isohexadecanoyl-phosphatidylserine decarboxylase, EC 4.1.1.65
   2 H+ + Diisohexadecanoylphosphatidylserine <=> CO2 + Diisohexadecanoylphosphatidylethanolamine  (cytosol)
   Genes: AXF13_RS00435

6. isohexadecanoyl-CDPdiacylglycerol:sn-glycerol-3-phosphate 3-phosphatidyltransferase, EC 2.7.8.5
   Glycerol-3-phosphate + CDP-1,2-diisohexadecanoylglycerol <=> CMP + Diisohexadecanoylphosphatidylglycerophosphate  (cytosol)
   Genes: AXF13_RS06335

7. isohexadecanoyl-Phosphatidylglycerophosphate phosphohydrolase, EC 3.1.3.27
   H2O + Diisohexadecanoylphosphatidylglycerophosphate => Phosphate + H+ + Diisohexadecanoylphosphatidylglycerol  (cytosol)
   Genes: AXF13_RS00395

8. isohexadecanoyl-cardiolipin synthase
   2 Diisohexadecanoylphosphatidylglycerol <=> Glycerol + Isohexadecanoylcardiolipin (B. subtilis)  (cytosol)
   Genes: AXF13_RS13515

9. stearoyl-cardiolipin synthase
   2 Phosphatidylglycerol dioctadecanoyl <=> Glycerol + Stearoylcardiolipin (B. subtilis)  (cytosol)
   Genes: AXF13_RS13515

10. isoheptadecanoyl-cardiolipin synthase
   2 Diisoheptadecanoylphosphatidylglycerol <=> Glycerol + Isoheptadecanoylcardiolipin (B. subtilis)  (cytosol)
   Genes: AXF13_RS13515

11. anteisoheptadecanoyl-cardiolipin synthase
   2 Dianteisoheptadecanoylphosphatidylglycerol <=> Glycerol + Anteisoheptadecanoylcardiolipin (B. subtilis)  (cytosol)
   Genes: AXF13_RS13515

12. myristoyl-cardiolipin synthase
   2 Phosphatidylglycerol ditetradecanoyl <=> Glycerol + Myristoylcardiolipin (B. subtilis)  (cytosol)
   Genes: AXF13_RS13515

13. isopentadecanoyl-cardiolipin synthase
   2 Diisopentadecanoylphosphatidylglycerol <=> Glycerol + Isopentadecanoylcardiolipin (B. subtilis)  (cytosol)
   Genes: AXF13_RS13515

14. palmitoyl-cardiolipin synthase
   2 Phosphatidylglycerol dihexadecanoyl <=> Glycerol + Palmitoylcardiolipin (B. subtilis)  (cytosol)
   Genes: AXF13_RS13515

15. isotetradecanoyl-cardiolipin synthase
   2 Diisotetradecanoylphosphatidylglycerol <=> Glycerol + Isotetradecanoylcardiolipin (B. subtilis)  (cytosol)
   Genes: AXF13_RS13515

16. anteisopentadecanoyl-cardiolipin synthase
   2 Dianteisopentadecanoylphosphatidylglycerol <=> Glycerol + Anteisopentadecanoylcardiolipin (B. subtilis)  (cytosol)
   Genes: AXF13_RS13515

17. GramNegativeBiomass auto biomass
   35.5403 H2O + 40.1102 ATP + 0.00309647 NAD + 0.00309647 NADP + 0.00309647 CoA + 0.00309647 FAD + 0.00309647 Pyridoxal phosphate + 0.00309647 S-Adenosyl-L-methionine + 0.219088 L-Glutamate + 0.00309647 Heme + 0.00309647 Mn2+ + 0.50987 Glycine + 0.00309647 Zn2+ + 0.427934 L-Alanine + 0.135407 GTP + 0.285438 L-Lysine + 0.200831 L-Aspartate + 0.00309647 GSH + 0.00309647 Sulfate + 0.246697 L-Arginine + 0.0841036 CTP + 0.219088 L-Glutamine + 0.179456 L-Serine + 0.00309647 TPP + 0.00309647 Cu2+ + 0.127801 L-Methionine + 0.0908319 UTP + 0.00309647 Ca2+ + 0.0472019 L-Tryptophan + 0.154519 L-Phenylalanine + 0.120677 L-Tyrosine + 0.0761465 L-Cysteine + 0.00309647 Tetrahydrofolate + 0.00309647 Cl- + 0.375389 L-Leucine + 0.0125268 dATP + 0.00309647 Putrescine + 0.0792636 L-Histidine + 0.184355 L-Proline + 0.200831 L-Asparagine + 0.00309647 Co2+ + 0.352233 L-Valine + 0.211073 L-Threonine + 0.00309647 Calomide + 0.00309647 10-Formyltetrahydrofolate + 0.00309647 K+ + 0.00309647 Riboflavin + 0.019511 dGTP + 0.00309647 Mg + 0.00309647 Spermidine + 0.241799 L-Isoleucine + 0.00309647 5-Methyltetrahydrofolate + 0.019511 dCTP + 0.0125268 TTP + 0.00309647 Siroheme + 0.0250106 Bactoprenyl diphosphate + 0.00309647 Fe2+ + 0.00309647 fe3 + 0.00309647 ACP + 0.00309647 2-Demethylmenaquinone 8 + 0.0250106 core oligosaccharide lipid A + 0.00309647 Menaquinone 8 + 0.010648 phosphatidylethanolamine dioctadecanoyl + 0.010648 Phosphatidylglycerol dioctadecanoyl + 0.00309647 Ubiquinone-8 + 0.0250106 Peptidoglycan polymer (n subunits) + 0.010648 Diisoheptadecanoylphosphatidylethanolamine + 0.010648 Dianteisoheptadecanoylphosphatidylethanolamine + 0.010648 Diisoheptadecanoylphosphatidylglycerol + 0.010648 Dianteisoheptadecanoylphosphatidylglycerol + 0.010648 Stearoylcardiolipin (B. subtilis) + 0.010648 Isoheptadecanoylcardiolipin (B. subtilis) + 0.010648 Anteisoheptadecanoylcardiolipin (B. subtilis) + Protein biosynthesis + DNA replication + RNA transcription => 40 ADP + 39.9969 Phosphate + 0.484594 PPi + 40 H+ + 0.00309647 Dimethylbenzimidazole + 0.00309647 Cobinamide + Biomass + 0.00309647 apo-ACP + 0.0250106 Peptidoglycan polymer (n-1 subunits)  (cytosol)

18. Peptidoglycan subunit synthesis
   Undecaprenyl-diphospho-N-acetylmuramoyl--N-acetylglucosamine-L-ala-D-glu-meso-2-6-diaminopimeloyl-D-ala-D-ala + Peptidoglycan polymer (n-1 subunits) <=> Bactoprenyl diphosphate + Peptidoglycan polymer (n subunits)  (cytosol)
   Genes: AXF13_RS07090 and AXF13_RS11505

19. isohexadecanoyl-Diacylglycerol kinase, EC 2.7.1.107
   ATP + 1,2-Diisohexadecanoyl-sn-glycerol <=> ADP + 1,2-diisohexadecanoyl-sn-glycerol 3-phosphate  (cytosol)
   Genes: AXF13_RS12575

20. isohexadecanoyl-glycerol-3-phosphate O-acyltransferase, EC 2.3.1.15
   Glycerol-3-phosphate + fa6coa => CoA + 1-isohexadecanoyl-sn-glycerol 3-phosphate  (cytosol)
   Genes: AXF13_RS03875 and AXF13_RS13135

21. 14-methyl-pentadecanoyl-ACP:[acyl-carrier-protein] transferase, EC 2.3.1.0
   CoA + 2 H+ + 14-methyl-pentadecanoyl-ACP <=> fa6coa + ACP  (cytosol)
   Genes: AXF13_RS01730 and AXF13_RS05215

22. [Acyl-carrier-protein] acetyltransferase
   CoA + Myristoyl-ACP <=> Myristoyl-CoA + ACP  (cytosol)
   Genes: AXF13_RS01730 and AXF13_RS05215

23. myristoyl-glycerol-3-phosphate O-acyltransferase, EC 2.3.1.15
   Glycerol-3-phosphate + Myristoyl-CoA => CoA + 1-tetradecanoyl-sn-glycerol 3-phosphate  (cytosol)
   Genes: AXF13_RS03875 and AXF13_RS13135

24. myristoyl-1-acylglycerol-3-phosphate O-acyltransferase, EC 2.3.1.51
   H+ + Myristoyl-CoA + 1-tetradecanoyl-sn-glycerol 3-phosphate => CoA + 1,2-ditetradecanoyl-sn-glycerol 3-phosphate  (cytosol)
   Genes: AXF13_RS06455

25. stearyl-ACP:[acyl-carrier-protein] transferase, EC 2.3.1.3
   CoA + H+ + Octodecanoyl-ACP <=> strcoa + ACP  (cytosol)
   Genes: AXF13_RS01730 and AXF13_RS05215

26. stearoyl-1-acylglycerol-3-phosphate O-acyltransferase, EC 2.3.1.51
   H+ + strcoa + 1-octadecanoyl-sn-glycerol 3-phosphate => CoA + 1,2-dioctadecanoyl-sn-glycerol 3-phosphate  (cytosol)
   Genes: AXF13_RS06455

27. 13-methyl-tetra-decanoyl-ACP:[acyl-carrier-protein] transferase, EC 2.3.1.0
   CoA + 2 H+ + 13-methyl-tetra-decanoyl-ACP <=> fa3coa + ACP  (cytosol)
   Genes: AXF13_RS01730 and AXF13_RS05215

28. isopentadecanoyl-glycerol-3-phosphate O-acyltransferase, EC 2.3.1.15
   Glycerol-3-phosphate + fa3coa => CoA + 1-isopentadecanoyl-sn-glycerol 3-phosphate  (cytosol)
   Genes: AXF13_RS03875 and AXF13_RS13135

29. isopentadecanoyl-1-acylglycerol-3-phosphate O-acyltransferase, EC 2.3.1.51
   fa3coa + 1-isopentadecanoyl-sn-glycerol 3-phosphate => CoA + H+ + 1,2-diisopentadecanoyl-sn-glycerol 3-phosphate  (cytosol)
   Genes: AXF13_RS06455

30. isopentadecanoyl-Diacylglycerol kinase, EC 2.7.1.107
   ATP + 1,2-Diisopentadecanoyl-sn-glycerol <=> ADP + 1,2-diisopentadecanoyl-sn-glycerol 3-phosphate  (cytosol)
   Genes: AXF13_RS12575

31. isopentadecanoyl-phosphatidate cytidylyltransferase, EC 2.7.7.41
   CTP + 1,2-diisopentadecanoyl-sn-glycerol 3-phosphate <=> PPi + H+ + CDP-1,2-diisopentadecanoylglycerol  (cytosol)
   Genes: AXF13_RS11785

32. isopentadecanoyl-CDPdiacylglycerol:sn-glycerol-3-phosphate 3-phosphatidyltransferase, EC 2.7.8.5
   Glycerol-3-phosphate + CDP-1,2-diisopentadecanoylglycerol <=> CMP + Diisopentadecanoylphosphatidylglycerophosphate  (cytosol)
   Genes: AXF13_RS06335

33. isopentadecanoyl-Phosphatidylglycerophosphate phosphohydrolase, EC 3.1.3.27
   H2O + Diisopentadecanoylphosphatidylglycerophosphate => Phosphate + H+ + Diisopentadecanoylphosphatidylglycerol  (cytosol)
   Genes: AXF13_RS00395

34. isopentadecanoyl-CDPdiacylglycerol-serine O-phosphatidyltransferase, EC 2.7.8.8
   L-Serine + CDP-1,2-diisopentadecanoylglycerol => CMP + 2 H+ + Diisopentadecanoylphosphatidylserine  (cytosol)
   Genes: AXF13_RS00440

35. isopentadecanoyl-phosphatidylserine decarboxylase, EC 4.1.1.65
   2 H+ + Diisopentadecanoylphosphatidylserine <=> CO2 + Diisopentadecanoylphosphatidylethanolamine  (cytosol)
   Genes: AXF13_RS00435

36. 2-methylbutanoyl-CoA:[acyl-carrier-protein] transferase, EC 2.3.1.0
   2-Methylbutyryl-CoA + ACP <=> CoA + H+ + 2-methylbutyryl-ACP  (cytosol)
   Genes: AXF13_RS01730 and AXF13_RS05215

37. 4-methyl-3-oxo-hexanoyl-ACP:malonyl-[acyl-carrier-protein] C-acyltransferase (decarboxylating), EC 2.3.1.0
   Malonyl-acyl-carrierprotein- + 2-methylbutyryl-ACP => CO2 + ACP + 4-methyl-3-oxo-hexanoyl-ACP  (cytosol)
   Genes: AXF13_RS03870 and AXF13_RS13900 and AXF13_RS03855 and AXF13_RS02840

38. 2-methylpropionyl-CoA:[acyl-carrier-protein] transferase, EC 2.3.1.0
   Isobutyryl-CoA + ACP <=> CoA + H+ + isobutyryl-ACP  (cytosol)
   Genes: AXF13_RS01730 and AXF13_RS05215

39. 2-methylpropionyl-ACP:malonyl-[acyl-carrier-protein] C-acyltransferase (decarboxylating), EC 2.3.1.0
   Malonyl-acyl-carrierprotein- + isobutyryl-ACP => CO2 + ACP + 4-methyl-3-oxo-pentanoyl-ACP  (cytosol)
   Genes: AXF13_RS03870 and AXF13_RS13900 and AXF13_RS03855 and AXF13_RS02840

40. 14-methyl-hexa-decanoyl-ACP:[acyl-carrier-protein] transferase, EC 2.3.1.0
   CoA + 2 H+ + 14-methyl-hexa-decanoyl-ACP <=> fa12coa + ACP  (cytosol)
   Genes: AXF13_RS01730 and AXF13_RS05215

41. anteisoheptadecanoyl-1-acylglycerol-3-phosphate O-acyltransferase, EC 2.3.1.51
   fa12coa + 1-anteisoheptadecanoyl-sn-glycerol 3-phosphate => CoA + H+ + 1,2-dianteisoheptadecanoyl-sn-glycerol 3-phosphate  (cytosol)
   Genes: AXF13_RS06455

42. anteisoheptadecanoyl-Diacylglycerol kinase, EC 2.7.1.107
   ATP + 1,2-Dianteisoheptadecanoyl-sn-glycerol <=> ADP + 1,2-dianteisoheptadecanoyl-sn-glycerol 3-phosphate  (cytosol)
   Genes: AXF13_RS12575

43. anteisoheptadecanoyl-phosphatidate cytidylyltransferase, EC 2.7.7.41
   CTP + 1,2-dianteisoheptadecanoyl-sn-glycerol 3-phosphate <=> PPi + H+ + CDP-1,2-dianteisoheptadecanoylglycerol  (cytosol)
   Genes: AXF13_RS11785

44. anteisoheptadecanoyl-CDPdiacylglycerol-serine O-phosphatidyltransferase, EC 2.7.8.8
   L-Serine + CDP-1,2-dianteisoheptadecanoylglycerol => CMP + 2 H+ + Dianteisoheptadecanoylphosphatidylserine  (cytosol)
   Genes: AXF13_RS00440

45. anteisoheptadecanoyl-phosphatidylserine decarboxylase, EC 4.1.1.65
   2 H+ + Dianteisoheptadecanoylphosphatidylserine <=> CO2 + Dianteisoheptadecanoylphosphatidylethanolamine  (cytosol)
   Genes: AXF13_RS00435

46. anteisoheptadecanoyl-CDPdiacylglycerol:sn-glycerol-3-phosphate 3-phosphatidyltransferase, EC 2.7.8.5
   Glycerol-3-phosphate + CDP-1,2-dianteisoheptadecanoylglycerol <=> CMP + Dianteisoheptadecanoylphosphatidylglycerophosphate  (cytosol)
   Genes: AXF13_RS06335

47. anteisoheptadecanoyl-Phosphatidylglycerophosphate phosphohydrolase, EC 3.1.3.27
   H2O + Dianteisoheptadecanoylphosphatidylglycerophosphate => Phosphate + H+ + Dianteisoheptadecanoylphosphatidylglycerol  (cytosol)
   Genes: AXF13_RS00395

48. anteisoheptadecanoyl-glycerol-3-phosphate O-acyltransferase, EC 2.3.1.15
   Glycerol-3-phosphate + fa12coa => CoA + 1-anteisoheptadecanoyl-sn-glycerol 3-phosphate  (cytosol)
   Genes: AXF13_RS03875 and AXF13_RS13135

49. 12-methyl-tetra-decanoyl-ACP:[acyl-carrier-protein] transferase, EC 2.3.1.0
   CoA + 2 H+ + 12-methyl-tetra-decanoyl-ACP <=> fa4coa + ACP  (cytosol)
   Genes: AXF13_RS01730 and AXF13_RS05215

50. anteisopentadecanoyl-glycerol-3-phosphate O-acyltransferase, EC 2.3.1.15
   Glycerol-3-phosphate + fa4coa => CoA + 1-anteisopentadecanoyl-sn-glycerol 3-phosphate  (cytosol)
   Genes: AXF13_RS03875 and AXF13_RS13135

51. anteisopentadecanoyl-1-acylglycerol-3-phosphate O-acyltransferase, EC 2.3.1.51
   fa4coa + 1-anteisopentadecanoyl-sn-glycerol 3-phosphate => CoA + H+ + 1,2-dianteisopentadecanoyl-sn-glycerol 3-phosphate  (cytosol)
   Genes: AXF13_RS06455

52. anteisopentadecanoyl-phosphatidate cytidylyltransferase, EC 2.7.7.41
   CTP + 1,2-dianteisopentadecanoyl-sn-glycerol 3-phosphate <=> PPi + H+ + CDP-1,2-dianteisopentadecanoylglycerol  (cytosol)
   Genes: AXF13_RS11785

53. anteisopentadecanoyl-CDPdiacylglycerol-serine O-phosphatidyltransferase, EC 2.7.8.8
   L-Serine + CDP-1,2-dianteisopentadecanoylglycerol => CMP + 2 H+ + Dianteisopentadecanoylphosphatidylserine  (cytosol)
   Genes: AXF13_RS00440

54. anteisopentadecanoyl-phosphatidylserine decarboxylase, EC 4.1.1.65
   2 H+ + Dianteisopentadecanoylphosphatidylserine <=> CO2 + Dianteisopentadecanoylphosphatidylethanolamine  (cytosol)
   Genes: AXF13_RS00435

55. anteisopentadecanoyl-CDPdiacylglycerol:sn-glycerol-3-phosphate 3-phosphatidyltransferase, EC 2.7.8.5
   Glycerol-3-phosphate + CDP-1,2-dianteisopentadecanoylglycerol <=> CMP + Dianteisopentadecanoylphosphatidylglycerophosphate  (cytosol)
   Genes: AXF13_RS06335

56. anteisopentadecanoyl-Phosphatidylglycerophosphate phosphohydrolase, EC 3.1.3.27
   H2O + Dianteisopentadecanoylphosphatidylglycerophosphate => Phosphate + H+ + Dianteisopentadecanoylphosphatidylglycerol  (cytosol)
   Genes: AXF13_RS00395

57. anteisopentadecanoyl-Diacylglycerol kinase, EC 2.7.1.107
   ATP + 1,2-Dianteisopentadecanoyl-sn-glycerol <=> ADP + 1,2-dianteisopentadecanoyl-sn-glycerol 3-phosphate  (cytosol)
   Genes: AXF13_RS12575

58. 12-methyl-tridecanoyl-ACP:[acyl-carrier-protein] transferase, EC 2.3.1.0
   CoA + 2 H+ + 12-methyl-tridecanoyl-ACP <=> fa1coa + ACP  (cytosol)
   Genes: AXF13_RS01730 and AXF13_RS05215

59. isotetradecanoyl-1-acylglycerol-3-phosphate O-acyltransferase, EC 2.3.1.51
   fa1coa + 1-isotetradecanoyl-sn-glycerol 3-phosphate => CoA + H+ + 1,2-diisotetradecanoyl-sn-glycerol 3-phosphate  (cytosol)
   Genes: AXF13_RS06455

60. isotetradecanoyl-phosphatidate cytidylyltransferase, EC 2.7.7.41
   CTP + 1,2-diisotetradecanoyl-sn-glycerol 3-phosphate <=> PPi + H+ + CDP-1,2-diisotetradecanoylglycerol  (cytosol)
   Genes: AXF13_RS11785

61. isotetradecanoyl-CDPdiacylglycerol-serine O-phosphatidyltransferase, EC 2.7.8.8
   L-Serine + CDP-1,2-diisotetradecanoylglycerol => CMP + 2 H+ + Diisotetradecanoylphosphatidylserine  (cytosol)
   Genes: AXF13_RS00440

62. isotetradecanoyl-phosphatidylserine decarboxylase, EC 4.1.1.65
   2 H+ + Diisotetradecanoylphosphatidylserine <=> CO2 + Diisotetradecanoylphosphatidylethanolamine  (cytosol)
   Genes: AXF13_RS00435

63. isotetradecanoyl-CDPdiacylglycerol:sn-glycerol-3-phosphate 3-phosphatidyltransferase, EC 2.7.8.5
   Glycerol-3-phosphate + CDP-1,2-diisotetradecanoylglycerol <=> CMP + Diisotetradecanoylphosphatidylglycerophosphate  (cytosol)
   Genes: AXF13_RS06335

64. isotetradecanoyl-Phosphatidylglycerophosphate phosphohydrolase, EC 3.1.3.27
   H2O + Diisotetradecanoylphosphatidylglycerophosphate => Phosphate + H+ + Diisotetradecanoylphosphatidylglycerol  (cytosol)
   Genes: AXF13_RS00395

65. isotetradecanoyl-Diacylglycerol kinase, EC 2.7.1.107
   ATP + 1,2-Diisotetradecanoyl-sn-glycerol <=> ADP + 1,2-diisotetradecanoyl-sn-glycerol 3-phosphate  (cytosol)
   Genes: AXF13_RS12575

66. isotetradecanoyl-glycerol-3-phosphate O-acyltransferase, EC 2.3.1.15
   Glycerol-3-phosphate + fa1coa => CoA + 1-isotetradecanoyl-sn-glycerol 3-phosphate  (cytosol)
   Genes: AXF13_RS03875 and AXF13_RS13135

67. 15-methyl-hexa-decanoyl-ACP:[acyl-carrier-protein] transferase, EC 2.3.1.0
   CoA + 2 H+ + 15-methyl-hexa-decanoyl-ACP <=> fa11coa + ACP  (cytosol)
   Genes: AXF13_RS01730 and AXF13_RS05215

68. isoheptadecanoyl-glycerol-3-phosphate O-acyltransferase, EC 2.3.1.15
   Glycerol-3-phosphate + fa11coa => CoA + 1-isoheptadecanoyl-sn-glycerol 3-phosphate  (cytosol)
   Genes: AXF13_RS03875 and AXF13_RS13135

69. isoheptadecanoyl-1-acylglycerol-3-phosphate O-acyltransferase, EC 2.3.1.51
   fa11coa + 1-isoheptadecanoyl-sn-glycerol 3-phosphate => CoA + H+ + 1,2-diisoheptadecanoyl-sn-glycerol 3-phosphate  (cytosol)
   Genes: AXF13_RS06455

70. isoheptadecanoyl-Diacylglycerol kinase, EC 2.7.1.107
   ATP + 1,2-Diisoheptadecanoyl-sn-glycerol <=> ADP + 1,2-diisoheptadecanoyl-sn-glycerol 3-phosphate  (cytosol)
   Genes: AXF13_RS12575

71. isoheptadecanoyl-phosphatidate cytidylyltransferase, EC 2.7.7.41
   CTP + 1,2-diisoheptadecanoyl-sn-glycerol 3-phosphate <=> PPi + H+ + CDP-1,2-diisoheptadecanoylglycerol  (cytosol)
   Genes: AXF13_RS11785

72. isoheptadecanoyl-CDPdiacylglycerol-serine O-phosphatidyltransferase, EC 2.7.8.8
   L-Serine + CDP-1,2-diisoheptadecanoylglycerol => CMP + 2 H+ + Diisoheptadecanoylphosphatidylserine  (cytosol)
   Genes: AXF13_RS00440

73. isoheptadecanoyl-phosphatidylserine decarboxylase, EC 4.1.1.65
   2 H+ + Diisoheptadecanoylphosphatidylserine <=> CO2 + Diisoheptadecanoylphosphatidylethanolamine  (cytosol)
   Genes: AXF13_RS00435

74. isoheptadecanoyl-CDPdiacylglycerol:sn-glycerol-3-phosphate 3-phosphatidyltransferase, EC 2.7.8.5
   Glycerol-3-phosphate + CDP-1,2-diisoheptadecanoylglycerol <=> CMP + Diisoheptadecanoylphosphatidylglycerophosphate  (cytosol)
   Genes: AXF13_RS06335

75. isoheptadecanoyl-Phosphatidylglycerophosphate phosphohydrolase, EC 3.1.3.27
   H2O + Diisoheptadecanoylphosphatidylglycerophosphate => Phosphate + H+ + Diisoheptadecanoylphosphatidylglycerol  (cytosol)
   Genes: AXF13_RS00395

76. 3-methylbutanoyl-CoA:[acyl-carrier-protein] transferase, EC 2.3.1.0
   Isovaleryl-CoA + ACP <=> CoA + H+ + isovaleryl-ACP  (cytosol)
   Genes: AXF13_RS01730 and AXF13_RS05215

77. 3-methylbutanoyl-ACP:malonyl-[acyl-carrier-protein] C-acyltransferase (decarboxylating), EC 2.3.1.0
   Malonyl-acyl-carrierprotein- + isovaleryl-ACP => CO2 + ACP + 5-methyl-3-oxo-hexanoyl-ACP  (cytosol)
   Genes: AXF13_RS13900 and AXF13_RS03870 and AXF13_RS03855 and AXF13_RS02840

78. 5-methyl-3-oxo-hexanoyl-ACP:NADP+ oxidoreductase, EC 1.1.1.0
   NADPH + H+ + 5-methyl-3-oxo-hexanoyl-ACP <=> NADP + 5-methyl-3-hydroxy-hexanoyl-ACP  (cytosol)
   Genes: AXF13_RS13945 and AXF13_RS03865

79. 5-methyl-3-hydroxy-hexanoyl-ACP hydro-lyase, EC 4.2.1.0
   5-methyl-3-hydroxy-hexanoyl-ACP => H2O + 5-methyl-trans-hex-2-enoyl-ACP  (cytosol)

80. 5-methyl-trans-hex-2-enoyl-ACP:NAD+ oxidoreductase (A-specific), EC 1.3.1.0
   NADH + H+ + 5-methyl-trans-hex-2-enoyl-ACP => NAD + 5-methyl-hexanoyl-ACP  (cytosol)
   Genes: AXF13_RS07730

81. 5-methyl-hexanoyl-ACP:malonyl-[acyl-carrier-protein] C-acyltransferase (decarboxylating), EC 2.3.1.0
   Malonyl-acyl-carrierprotein- + 5-methyl-hexanoyl-ACP => CO2 + ACP + 7-methyl-3-oxo-octanoyl-ACP  (cytosol)
   Genes: AXF13_RS13900 and AXF13_RS03870 and AXF13_RS03855 and AXF13_RS02840

82. 7-methyl-3-oxo-octanoyl-ACP:NADP+ oxidoreductase, EC 1.1.1.0
   NADPH + H+ + 7-methyl-3-oxo-octanoyl-ACP <=> NADP + 7-methyl-3-hydroxy-octanoyl-ACP  (cytosol)
   Genes: AXF13_RS13945 and AXF13_RS03865

83. 7-methyl-3-hydroxy-octanoyl-ACP hydro-lyase, EC 4.2.1.0
   7-methyl-3-hydroxy-octanoyl-ACP => H2O + 7-methyl-trans-oct-2-enoyl-ACP  (cytosol)

84. 7-methyl-trans-oct-2-enoyl-ACP:NAD+ oxidoreductase (A-specific), EC 1.3.1.0
   NADH + H+ + 7-methyl-trans-oct-2-enoyl-ACP => NAD + 7-methyl-octanoyl-ACP  (cytosol)
   Genes: AXF13_RS07730

85. 7-methyl-octanoyl-ACP:malonyl-[acyl-carrier-protein] C-acyltransferase (decarboxylating), EC 2.3.1.0
   Malonyl-acyl-carrierprotein- + 7-methyl-octanoyl-ACP => CO2 + ACP + 9-methyl-3-oxo-decanoyl-ACP  (cytosol)
   Genes: AXF13_RS03870 and AXF13_RS13900 and AXF13_RS03855 and AXF13_RS02840

86. 9-methyl-3-oxo-decanoyl-ACP:NADP+ oxidoreductase, EC 1.1.1.0
   NADPH + H+ + 9-methyl-3-oxo-decanoyl-ACP <=> NADP + 9-methyl-3-hydroxy-decanoyl-ACP  (cytosol)
   Genes: AXF13_RS13945 and AXF13_RS03865

87. 9-methyl-3-hydroxy-decanoyl-ACP hydro-lyase, EC 4.2.1.0
   9-methyl-3-hydroxy-decanoyl-ACP => H2O + 9-methyl-trans-dec-2-enoyl-ACP  (cytosol)

88. 9-methyl-trans-dec-2-enoyl-ACP:NAD+ oxidoreductase (A-specific), EC 1.3.1.0
   NADH + H+ + 9-methyl-trans-dec-2-enoyl-ACP => NAD + 9-methyl-decanoyl-ACP  (cytosol)
   Genes: AXF13_RS07730

89. 9-methyl-decanoyl-ACP:malonyl-[acyl-carrier-protein] C-acyltransferase (decarboxylating), EC 2.3.1.0
   Malonyl-acyl-carrierprotein- + 9-methyl-decanoyl-ACP => CO2 + ACP + 11-methyl-3-oxo-dodecanoyl-ACP  (cytosol)
   Genes: AXF13_RS03870 and AXF13_RS13900 and AXF13_RS03855 and AXF13_RS02840

90. 11-methyl-3-oxo-dodecanoyl-ACP:NADP+ oxidoreductase, EC 1.1.1.0
   NADPH + H+ + 11-methyl-3-oxo-dodecanoyl-ACP <=> NADP + 11-methyl-3-hydroxy-dodecanoyl-ACP  (cytosol)
   Genes: AXF13_RS13945 and AXF13_RS03865

91. 11-methyl-3-hydroxy-dodecanoyl-ACP hydro-lyase, EC 4.2.1.0
   11-methyl-3-hydroxy-dodecanoyl-ACP => H2O + 11-methyl-trans-dodec-2-enoyl-ACP  (cytosol)

92. 11-methyl-trans-dodec-2-enoyl-ACP:NAD+ oxidoreductase (A-specific), EC 1.3.1.0
   NADH + H+ + 11-methyl-trans-dodec-2-enoyl-ACP => NAD + 11-methyl-dodecanoyl-ACP  (cytosol)
   Genes: AXF13_RS07730

93. 11-methyl-dodecanoyl-ACP:malonyl-[acyl-carrier-protein] C-acyltransferase (decarboxylating), EC 2.3.1.0
   Malonyl-acyl-carrierprotein- + 11-methyl-dodecanoyl-ACP => CO2 + ACP + 13-methyl-3-oxo-tetra-decanoyl-ACP  (cytosol)
   Genes: AXF13_RS03870 and AXF13_RS13900 and AXF13_RS03855 and AXF13_RS02840